Pyruvate metabolism in Alistipes shahii
Subsystem of 328814.0 (lanl/friendlyNets), a genome-scale metabolic model of Alistipes shahii. It holds 7 reactions and 6 genes.
The model file names no subsystems; reactions are grouped by the subsystem or pathway that their identifiers have in BiGG, VMH, KEGG or MetaCyc, so a group may be only a fragment of its pathway.

1. oxaloacetate carboxy-lyase (pyruvate-forming) (rxn00162_c0), EC 1.1.1.38, 1.1.1.40, 4.1.1.112
   Oxaloacetate + H+ -> CO2 + Pyruvate  (cytosol)
   Genes: WP_022062242.1

2. (R)-Lactate:NAD+ oxidoreductase (rxn00500_c0), EC 1.1.1.28
   NAD + D-Lactate <-> NADH + Pyruvate + H+  (cytosol)
   Genes: WP_015546200.1

3. ATP:pyruvate,phosphate phosphotransferase (rxn00151_c0), EC 2.7.9.1
   ATP + Phosphate + Pyruvate -> PPi + AMP + Phosphoenolpyruvate + 2 H+  (cytosol)
   Genes: WP_015546685.1

4. (S)-Malate:NADP+ oxidoreductase(oxaloacetate-decarboxylating) (rxn00161_c0), EC 1.1.1.40
   NADP + L-Malate -> NADPH + CO2 + Pyruvate  (cytosol)
   Genes: WP_149887425.1

5. (R)-S-Lactoylglutathione hydrolase (rxn01274_c0), EC 3.1.2.6
   (R)-S-Lactoylglutathione + H2O -> GSH + H+ + D-Lactate  (cytosol)
   Genes: WP_022061700.1

6. (R)-S-Lactoylglutathione methylglyoxal-lyase (isomerizing) (rxn01834_c0), EC 4.4.1.5
   (R)-S-Lactoylglutathione <-> GSH + 2-Oxopropanal  (cytosol)
   Genes: WP_015547287.1

7. diphosphate:oxaloacetate carboxy-lyase (transphosphorylating;phosphoenolpyruvate-forming) (rxn00252_c0), EC 4.1.1.38
   PPi + Oxaloacetate -> Phosphate + CO2 + Phosphoenolpyruvate  (cytosol)

Genes: WP_022062242.1, WP_015546200.1, WP_015546685.1, WP_149887425.1, WP_022061700.1, WP_015547287.1